AGORA2 Enterococcus faecium E1392: Glutamate metabolism
Organism: Enterococcus faecium E1392
5 reactions and 5 genes.

1. glutamate racemase (GLUR), EC 5.1.1.3
   D-Glutamate ⇌ L-glutamate  (cytosol)
   Genes: 1138894.3.265.peg
   MetaNetX MNXR31606

2. L-Alanine Transaminase (ALATA_L), EC 2.6.1.2
   2-Oxoglutarate + L-alanine ⇌ L-glutamate + Pyruvate  (cytosol)
   Genes: 1138894.3.147.peg
   Rhea 19456; KEGG R00258; MetaNetX MNXR95698

3. Glutamine Synthetase (GLNS), EC 6.3.1.2
   ATP + L-glutamate + Ammonium → ADP + L-glutamine + H+ + phosphate  (cytosol)
   Genes: 1138894.3.1822_18.peg
   Rhea 16172; KEGG R00253; MetaNetX MNXR100024

4. glutaminase (GLUN), EC 1.4.1.13, 1.4.7.1, 3.5.1.2, 3.5.1.38, 4.3.3.6, 6.3.4.2, 6.3.5.2, 6.3.5.4, 6.3.5.5
   L-glutamine + H2O → L-glutamate + Ammonium  (cytosol)
   Genes: 1138894.3.441.peg
   Rhea 15892; KEGG R00256; MetaNetX MNXR100030

5. glutamate dehydrogenase (NADP) (GLUDy), EC 1.4.1.4
   L-glutamate + H2O + NADP+ ⇌ 2-Oxoglutarate + H+ + NADPH + Ammonium  (cytosol)
   Genes: 1138894.3.761_8.peg
   MetaNetX MNXR82980